Pathway: Metabolic pathways - Arthrobacter agilis (part 5 of 7)
KEGG pathway aagi01100
Organism: Arthrobacter agilis (Prokaryotes > Bacteria > Actinomycetota > Arthrobacter)
Genes are placed on KEGG's reference pathway by orthology. The organism may not use every step.
Only part of this genome's gene assignments is listed here.

Further reactions
  Anthraniloyl-CoA <=> 2-Methylquinolin-4-ol. Anthraniloyl-CoA + 2 Malonyl-CoA <=> 2-Methylquinolin-4-ol + 3 CO2 + 3 CoA (R12049, EC 2.3.1.-). Catalysed by acyl carrier protein: acpP (NCTC2676_1_01659).
  Indoleglycerol phosphate <=> Indole. Indoleglycerol phosphate <=> Indole + D-Glyceraldehyde 3-phosphate (R02340, EC 4.2.1.20). Catalysed by tryptophan synthase alpha chain: trpA; tryptophan synthase beta chain: trpB.
  Acetate <=> Acetyl-CoA. ATP + Acetate + CoA <=> AMP + Diphosphate + Acetyl-CoA (R00235, EC 6.2.1.1). Catalysed by acetyl-CoA synthetase: acs_1 (NCTC2676_1_00311), acsA (NCTC2676_1_02573).
  5,10-Methylenetetrahydrofolate <=> 5-Methyltetrahydrofolate. 5-Methyltetrahydrofolate + NAD+ <=> 5,10-Methylenetetrahydrofolate + NADH + H+ (R07168, EC 1.5.1.54). Catalysed by methylenetetrahydrofolate reductase (NADH): metF_1 (NCTC2676_1_01174), metF_2 (NCTC2676_1_03011).
  2-Oxo-3-hydroxy-4-phosphobutanoate <=> O-Phospho-4-hydroxy-L-threonine. O-Phospho-4-hydroxy-L-threonine + 2-Oxoglutarate <=> 2-Oxo-3-hydroxy-4-phosphobutanoate + L-Glutamate (R05085, EC 2.6.1.52). Catalysed by phosphoserine aminotransferase: serC.
  Pyridoxine phosphate <=> Pyridoxal phosphate. Pyridoxine phosphate + Oxygen <=> Hydrogen peroxide + Pyridoxal phosphate (R00278, EC 1.4.3.5). Catalysed by pyridoxamine 5'-phosphate oxidase: pdxH (NCTC2676_1_02802).
  Thiamin monophosphate <=> Thiamine. Thiamin monophosphate + H2O <=> Thiamine + Orthophosphate (R02135, EC 3.1.3.100). Catalysed by ribosome biogenesis GTPase / thiamine phosphate phosphatase: rsgA (NCTC2676_1_01972).
  2-trans,6-trans-Farnesal <=> Farnesoic acid. 2-trans,6-trans-Farnesal + NAD+ + H2O <=> Farnesoic acid + NADH + H+ (R08146, EC 1.2.1.3). Catalysed by aldehyde dehydrogenase (NAD+): calB (NCTC2676_1_00077).
  3-Ureidopropionate <=> beta-Alanine. 3-Ureidopropionate + H2O <=> beta-Alanine + CO2 + Ammonia (R00905, EC 3.5.1.6). Catalysed by beta-ureidopropionase / N-carbamoyl-L-amino-acid hydrolase: amaB (NCTC2676_1_00877).
  (R)-3-Ureidoisobutyrate <=> (R)-3-Amino-2-methylpropanoate. (R)-3-Ureidoisobutyrate + H2O <=> (R)-3-Amino-2-methylpropanoate + CO2 + Ammonia (R04666, EC 3.5.1.6). Catalysed by beta-ureidopropionase / N-carbamoyl-L-amino-acid hydrolase: amaB.
  L-Threonine <=> 2-Oxobutanoate. L-Threonine <=> 2-Oxobutanoate + Ammonia (R00996, EC 4.3.1.19). Catalysed by threonine dehydratase: tdcB (NCTC2676_1_00752).
  Ammonia <=> L-Glutamine. ATP + L-Glutamate + Ammonia <=> ADP + Orthophosphate + L-Glutamine (R00253, EC 6.3.1.2). Catalysed by glutamine synthetase: glnA_1 (NCTC2676_1_00567), glnA_2 (NCTC2676_1_01107), glnA1 (NCTC2676_1_01109).
  Very-long-chain acyl-CoA <=> Very-long-chain alpha-carboxyacyl-CoA. ATP + Very-long-chain acyl-CoA + HCO3- <=> ADP + Orthophosphate + Very-long-chain alpha-carboxyacyl-CoA (R13256, EC 6.4.1.-). Catalysed by acetyl-CoA/propionyl-CoA/long-chain acyl-CoA carboxylase, biotin carboxylase, biotin carboxyl carrier protein: accC_1; propionyl-CoA/long-chain acyl-CoA carboxylase carboxyl transferase subunit: accD5.
  Propanoyl-CoA <=> Propenoyl-CoA. Propanoyl-CoA + Oxygen <=> Propenoyl-CoA + Hydrogen peroxide (R12356, EC 1.3.3.6). Catalysed by acyl-CoA oxidase: NCTC2676_1_01344.
  L-Ribulose 5-phosphate <=> D-Xylulose 5-phosphate (R05850, EC 5.1.3.4). Catalysed by L-ribulose-5-phosphate 4-epimerase: ulaF (NCTC2676_1_00299).
  L-Serine <=> Pyruvate. L-Serine <=> Pyruvate + Ammonia (R00220, EC 4.3.1.17, 4.3.1.19). Catalysed by L-serine dehydratase: sdaA (NCTC2676_1_03012); threonine dehydratase: tdcB.
  3-Aminopropanal <=> beta-Alanine. 3-Aminopropanal + NAD+ + H2O <=> beta-Alanine + NADH + H+ (R00904, EC 1.2.1.3). Catalysed by aldehyde dehydrogenase (NAD+): calB.
  L-Glutamate + L-Cysteine <=> gamma-L-Glutamyl-L-cysteine. ATP + L-Glutamate + L-Cysteine <=> ADP + Orthophosphate + gamma-L-Glutamyl-L-cysteine (R00894, EC 6.3.2.2). Catalysed by glutamate---cysteine ligase / carboxylate-amine ligase: ybdK_1 (NCTC2676_1_01980), ybdK_2 (NCTC2676_1_02219).
  UDP-2-acetamido-3-amino-2,3-dideoxy-alpha-D-glucuronate <=> UDP-2,3-diacetamido-2,3-dideoxy-alpha-D-glucuronate. Acetyl-CoA + UDP-2-acetamido-3-amino-2,3-dideoxy-alpha-D-glucuronate <=> CoA + UDP-2,3-diacetamido-2,3-dideoxy-alpha-D-glucuronate (R10100, EC 2.3.1.201). Catalysed by UDP-2-acetamido-3-amino-2,3-dideoxy-glucuronate N-acetyltransferase: dapH (NCTC2676_1_02021).
  1D-myo-Inositol 3-phosphate <=> myo-Inositol. 1D-myo-Inositol 3-phosphate + H2O <=> myo-Inositol + Orthophosphate (R01187, EC 3.1.3.25). Catalysed by myo-inositol-1(or 4)-monophosphatase: suhB (NCTC2676_1_00858).
  N4-Acetylaminobutanal <=> 4-Acetamidobutanoate. N4-Acetylaminobutanal + NAD+ + H2O <=> 4-Acetamidobutanoate + NADH + H+ (R05050, EC 1.2.1.3). Catalysed by aldehyde dehydrogenase (NAD+): calB.
  1-Acyl-sn-glycerol 3-phosphate <=> Phosphatidate. Phosphatidate + CoA <=> 1-Acyl-sn-glycerol 3-phosphate + Acyl-CoA (R02241, EC 2.3.1.51). Catalysed by 1-acyl-sn-glycerol-3-phosphate acyltransferase: plsC (NCTC2676_1_01069), aas (NCTC2676_1_01295).
  2,5-Dioxopentanoate <=> 2-Oxoglutarate. 2,5-Dioxopentanoate + NADP+ + H2O <=> 2-Oxoglutarate + NADPH + H+ (R00264, EC 1.2.1.3). Catalysed by aldehyde dehydrogenase (NAD+): calB.
  (S)-1-Pyrroline-5-carboxylate <=> L-Proline. L-Proline + NAD+ <=> (S)-1-Pyrroline-5-carboxylate + NADH + H+ (R01248, EC 1.5.1.2). Catalysed by pyrroline-5-carboxylate reductase: proC.
  Phosphatidate <=> CDP-diacylglycerol. CTP + Phosphatidate <=> Diphosphate + CDP-diacylglycerol (R01799, EC 2.7.7.41). Catalysed by phosphatidate cytidylyltransferase: cdsA (NCTC2676_1_00915).
  Dihydrolipoylprotein <=> Enzyme N6-(dihydrolipoyl)lysine. Dihydrolipoylprotein + Lipoyl-carrier protein E2 <=> Glycine cleavage system H + Enzyme N6-(dihydrolipoyl)lysine (R12432, EC 2.3.1.204). Catalysed by lipoyl-[GcvH]:protein N-lipoyltransferase: lipL (NCTC2676_1_01206).
  L-Arogenate <=> L-Phenylalanine. L-Arogenate <=> L-Phenylalanine + H2O + CO2 (R00691, EC 4.2.1.51). Catalysed by prephenate dehydratase: pheA.
  Betaine aldehyde <=> Betaine. Betaine aldehyde + NAD+ + H2O <=> Betaine + NADH + 2 H+ (R02565, EC 1.2.1.8). Catalysed by betaine-aldehyde dehydrogenase: betB (NCTC2676_1_01793), prr (NCTC2676_1_02458).
  Betaine aldehyde <=> Betaine. Betaine aldehyde + NADP+ + H2O <=> Betaine + NADPH + 2 H+ (R02566, EC 1.2.1.8). Catalysed by betaine-aldehyde dehydrogenase: betB, prr.
  D-Arginine <=> 5-Guanidino-2-oxopentanoate. D-Arginine + Acceptor + H2O <=> 5-Guanidino-2-oxopentanoate + Ammonia + Reduced acceptor (R11018, EC 1.4.99.6). Catalysed by D-arginine dehydrogenase: NCTC2676_1_00870.
  UDP-alpha-D-galactose <=> UDP-alpha-D-galactofuranose (R00505, EC 5.4.99.9). Catalysed by UDP-galactopyranose mutase: rfbD (NCTC2676_1_02029).
  Hexadecanoic acid <=> Palmitoyl-CoA. ATP + Hexadecanoic acid + CoA <=> AMP + Palmitoyl-CoA + Diphosphate (R01280, EC 6.2.1.3). Catalysed by long-chain-fatty-acid---CoA ligase: fadD_1 (NCTC2676_1_00082), fadD_2 (NCTC2676_1_00532), NCTC2676_1_00786, NCTC2676_1_01066.
  D-Ribose 5-phosphate <=> 5-Phospho-alpha-D-ribose 1-diphosphate. ATP + D-Ribose 5-phosphate <=> AMP + 5-Phospho-alpha-D-ribose 1-diphosphate (R01049, EC 2.7.6.1). Catalysed by ribose-phosphate pyrophosphokinase: prs (NCTC2676_1_00806).
  D-Ribose 5-phosphate + D-Glyceraldehyde 3-phosphate + L-Glutamine <=> Pyridoxal phosphate. D-Ribose 5-phosphate + D-Glyceraldehyde 3-phosphate + L-Glutamine <=> Pyridoxal phosphate + L-Glutamate + 3 H2O + Orthophosphate (R10089, EC 4.3.3.6). Catalysed by pyridoxal 5'-phosphate synthase pdxS subunit: pdxS (NCTC2676_1_01221); pyridoxal 5'-phosphate synthase pdxT subunit: pdxT (NCTC2676_1_01232).
  2-Oxoadipate <=> Glutaryl-CoA. 2-Oxoadipate + CoA + NAD+ <=> Glutaryl-CoA + CO2 + NADH + H+ (R01933, EC 1.2.1.-). Catalysed by dihydrolipoyl dehydrogenase: pdhD_1.
  Malonyl-[acyl-carrier protein] + Hexadecanoyl-[acp] <=> 3-Oxostearoyl-[acp]. Hexadecanoyl-[acp] + Malonyl-[acyl-carrier protein] <=> 3-Oxostearoyl-[acp] + Acyl-carrier protein + CO2 (R07762, EC 2.3.1.179). Catalysed by 3-oxoacyl-[acyl-carrier-protein] synthase II: fabF, kasB.
  3-Oxostearoyl-[acp] <=> (3R)-3-Hydroxyoctadecanoyl-[acyl-carrier protein]. 3-Oxostearoyl-[acp] + NADPH + H+ <=> (3R)-3-Hydroxyoctadecanoyl-[acyl-carrier protein] + NADP+ (R07763, EC 1.1.1.100). Catalysed by 3-oxoacyl-[acyl-carrier protein] reductase: ycdF_2, fabG1, ycdF_4, fabG_4.
  Octanoic acid <=> [Lipoyl-carrier protein E2]-N6-octanoyl-L-lysine. ATP + Octanoic acid + Lipoyl-carrier protein E2 <=> [Lipoyl-carrier protein E2]-N6-octanoyl-L-lysine + AMP + Diphosphate (R12429, EC 6.3.1.20). Catalysed by lipoate---protein ligase: lplJ (NCTC2676_1_01336).
  Retinol <=> Retinal. Retinol + NAD+ <=> Retinal + NADH + H+ (R02124, EC 1.1.1.1). Catalysed by alcohol dehydrogenase: NCTC2676_1_00235.
  CoA <=> Acyl-carrier protein. CoA + Apo-[acyl-carrier protein] <=> Adenosine 3',5'-bisphosphate + Acyl-carrier protein (R01625, EC 2.7.8.7). Catalysed by holo-[acyl-carrier protein] synthase: acpS (NCTC2676_1_02269).
  Acetoacetyl-CoA <=> Acetoacetate. Succinyl-CoA + Acetoacetate <=> Succinate + Acetoacetyl-CoA (R00410, EC 2.8.3.5). Catalysed by 3-oxoacid CoA-transferase subunit A: scoA (NCTC2676_1_00933); 3-oxoacid CoA-transferase subunit B: scoB (NCTC2676_1_00934).
  Acetoacetyl-CoA <=> (S)-3-Hydroxybutanoyl-CoA. (S)-3-Hydroxybutanoyl-CoA + NADP+ <=> Acetoacetyl-CoA + NADPH + H+ (R01976, EC 1.1.1.157). Catalysed by 3-hydroxybutyryl-CoA dehydrogenase: paaH, fadB2.
  3-Oxopropanoate <=> beta-Alanine. beta-Alanine + 2-Oxoglutarate <=> 3-Oxopropanoate + L-Glutamate (R00908, EC 2.6.1.19). Catalysed by 4-aminobutyrate aminotransferase / (S)-3-amino-2-methylpropionate transaminase / 5-aminovalerate transaminase: gabT.
  Propanoyl-CoA <=> Propanoyl phosphate. Propanoyl-CoA + Orthophosphate <=> Propanoyl phosphate + CoA (R00921, EC 2.3.1.8). Catalysed by phosphate acetyltransferase: pta.
  Propanoyl-CoA <=> 2-Methylacetoacetyl-CoA. Propanoyl-CoA + Acetyl-CoA <=> CoA + 2-Methylacetoacetyl-CoA (R00927, EC 2.3.1.16). Catalysed by acetyl-CoA acyltransferase: paaJ_1.
  Propanoyl-CoA <=> Enzyme N6-(S-propyldihydrolipoyl)lysine. Propanoyl-CoA + Enzyme N6-(dihydrolipoyl)lysine <=> CoA + Enzyme N6-(S-propyldihydrolipoyl)lysine (R10998, EC 2.3.1.168). Catalysed by 2-oxoisovalerate dehydrogenase E2 component (dihydrolipoyl transacylase): pdhC_1, pdhC_2, pdhC_3.
  2,5-Dichloro-4-oxohex-2-enedioate <=> 2,5-Dichloro-carboxymethylenebut-2-en-4-olide. 2,5-Dichloro-carboxymethylenebut-2-en-4-olide + H2O <=> 2,5-Dichloro-4-oxohex-2-enedioate (R06835, EC 3.1.1.45). Catalysed by carboxymethylenebutenolidase: clcD (NCTC2676_1_02484).
  L-Glutamate <=> L-Glutamine. L-Glutamine + H2O <=> L-Glutamate + Ammonia (R00256, EC 3.5.1.2, 6.3.5.5). Catalysed by glutaminase: glsA1 (NCTC2676_1_00663); carbamoyl-phosphate synthase large subunit: carB; carbamoyl-phosphate synthase small subunit: carA; phosphoribosylformylglycinamidine synthase subunit PurQ / glutaminase: purQ.
  L-Glutamate <=> D-Glutamate (R00260, EC 5.1.1.3). Catalysed by glutamate racemase: murI (NCTC2676_1_01894).
  2-Oxoglutarate <=> L-Glutamate. 2 L-Glutamate + NADP+ <=> L-Glutamine + 2-Oxoglutarate + NADPH + H+ (R00114, EC 1.4.1.13). Catalysed by glutamate synthase (NADPH) large chain: gltB; glutamate synthase (NADPH) small chain: gltD.
  L-Glutamate <=> (S)-1-Pyrroline-5-carboxylate. (S)-1-Pyrroline-5-carboxylate + NAD+ + 2 H2O <=> L-Glutamate + NADH + H+ (R00707, EC 1.2.1.88). Catalysed by RHH-type transcriptional regulator, proline utilization regulon repressor / proline dehydrogenase / delta 1-pyrroline-5-carboxylate dehydrogenase: putA.
  2-Oxoglutarate <=> L-Glutamate. L-Glutamate + NAD+ + H2O <=> 2-Oxoglutarate + Ammonia + NADH + H+ (R00243, EC 1.4.1.2). Catalysed by glutamate dehydrogenase: gdhB_2 (NCTC2676_1_02034).
  (4R)-4-Hydroxy-2-oxoglutarate <=> L-erythro-4-Hydroxyglutamate. L-erythro-4-Hydroxyglutamate + 2-Oxoglutarate <=> (4R)-4-Hydroxy-2-oxoglutarate + L-Glutamate (R05052, EC 2.6.1.1). Catalysed by aspartate aminotransferase: aspC_1, NCTC2676_1_02351.
  L-erythro-4-Hydroxyglutamate <=> L-1-Pyrroline-3-hydroxy-5-carboxylate. L-1-Pyrroline-3-hydroxy-5-carboxylate + NAD+ + 2 H2O <=> L-erythro-4-Hydroxyglutamate + NADH + H+ (R04444, EC 1.2.1.88). Catalysed by RHH-type transcriptional regulator, proline utilization regulon repressor / proline dehydrogenase / delta 1-pyrroline-5-carboxylate dehydrogenase: putA.
  L-erythro-4-Hydroxyglutamate <=> L-1-Pyrroline-3-hydroxy-5-carboxylate. L-1-Pyrroline-3-hydroxy-5-carboxylate + NADP+ + 2 H2O <=> L-erythro-4-Hydroxyglutamate + NADPH + H+ (R04445, EC 1.2.1.88). Catalysed by RHH-type transcriptional regulator, proline utilization regulon repressor / proline dehydrogenase / delta 1-pyrroline-5-carboxylate dehydrogenase: putA.
  L-erythro-4-Hydroxyglutamate <=> L-4-Hydroxyglutamate semialdehyde. L-erythro-4-Hydroxyglutamate + NADH + H+ <=> L-4-Hydroxyglutamate semialdehyde + NAD+ + H2O (R05051, EC 1.2.1.88). Catalysed by RHH-type transcriptional regulator, proline utilization regulon repressor / proline dehydrogenase / delta 1-pyrroline-5-carboxylate dehydrogenase: putA.
  Glyoxylate <=> Glycolate. Glycolate + Acceptor <=> Glyoxylate + Reduced acceptor (R00476, EC 1.1.99.14). Catalysed by glycolate dehydrogenase FAD-linked subunit: NCTC2676_1_00465.
  Pyridoxine <=> Pyridoxine phosphate. ATP + Pyridoxine <=> ADP + Pyridoxine phosphate (R01909, EC 2.7.1.35). Catalysed by pyridoxine kinase: pdxK (NCTC2676_1_00346).
  Glycine <=> L-2-Amino-3-oxobutanoic acid. Acetyl-CoA + Glycine <=> CoA + L-2-Amino-3-oxobutanoic acid (R00371, EC 2.3.1.29). Catalysed by glycine C-acetyltransferase: kbl (NCTC2676_1_00869).
  Glycine <=> L-Threonine. L-Threonine <=> Glycine + Acetaldehyde (R00751, EC 4.1.2.48). Catalysed by threonine aldolase: ltaE (NCTC2676_1_01500).
  L-Threonine <=> L-2-Amino-3-oxobutanoic acid. L-Threonine + NAD+ <=> L-2-Amino-3-oxobutanoic acid + NADH + H+ (R01465, EC 1.1.1.103). Catalysed by threonine 3-dehydrogenase: tdh (NCTC2676_1_00868).
  Pyruvate <=> (S)-Lactate. (S)-Lactate + 2 Ferricytochrome c <=> Pyruvate + 2 Ferrocytochrome c + 2 H+ (R00196, EC 1.1.2.3). Catalysed by L-lactate dehydrogenase (cytochrome): mdlB (NCTC2676_1_02815).
  Acetate <=> Acetyl adenylate. ATP + Acetate <=> Diphosphate + Acetyl adenylate (R00316, EC 6.2.1.1). Catalysed by acetyl-CoA synthetase: acs_1, acsA.
  Acetyl adenylate <=> Acetyl-CoA. Acetyl adenylate + CoA <=> AMP + Acetyl-CoA (R00236, EC 6.2.1.1). Catalysed by acetyl-CoA synthetase: acs_1, acsA.
  Acetaldehyde <=> Acetate. Acetaldehyde + NAD+ + H2O <=> Acetate + NADH + H+ (R00710, EC 1.2.1.3). Catalysed by aldehyde dehydrogenase (NAD+): calB.
  Acetaldehyde <=> Acetate. Acetaldehyde + NADP+ + H2O <=> Acetate + NADPH + H+ (R00711, EC 1.2.1.-). Catalysed by aldehyde dehydrogenase: thcA (NCTC2676_1_02445).
  Pyruvate <=> Acetyl-CoA. Pyruvate + CoA + NAD+ <=> Acetyl-CoA + CO2 + NADH + H+ (R00209, EC 1.2.1.104). Catalysed by pyruvate dehydrogenase E1 component: aceE (NCTC2676_1_01655); dihydrolipoyl dehydrogenase: pdhD_1; pyruvate dehydrogenase E2 component (dihydrolipoyllysine-residue acetyltransferase): dlaT (NCTC2676_1_01118).
  L-Cysteate <=> 3-Sulfopyruvate. L-Cysteate + 2-Oxoglutarate <=> 3-Sulfopyruvate + L-Glutamate (R02433, EC 2.6.1.1). Catalysed by aspartate aminotransferase: aspC_1, NCTC2676_1_02351.
  D-Alanine <=> D-Alanyl-D-alanine. ATP + 2 D-Alanine <=> ADP + Orthophosphate + D-Alanyl-D-alanine (R01150, EC 6.3.2.4). Catalysed by D-alanine-D-alanine ligase: ddl (NCTC2676_1_01749).
  Pyruvate <=> Mercaptopyruvate. Mercaptopyruvate + Thioredoxin <=> Hydrogen sulfide + Pyruvate + Thioredoxin disulfide (R03105, EC 2.8.1.2). Catalysed by thiosulfate/3-mercaptopyruvate sulfurtransferase: sseA_1 (NCTC2676_1_01493), sseA_2 (NCTC2676_1_01949).
  Pyruvate <=> Acetate. Pyruvate + Ubiquinone + H2O <=> Acetate + Ubiquinol + CO2 (R03145, EC 1.2.5.1). Catalysed by pyruvate dehydrogenase (quinone): poxB (NCTC2676_1_00481).
  3-Sulfinylpyruvate <=> 3-Sulfino-L-alanine. 3-Sulfino-L-alanine + 2-Oxoglutarate <=> 3-Sulfinylpyruvate + L-Glutamate (R02619, EC 2.6.1.1). Catalysed by aspartate aminotransferase: aspC_1, NCTC2676_1_02351.
  L-Cysteine + [Enzyme]-cysteine <=> [Enzyme]-S-sulfanylcysteine. [Enzyme]-cysteine + L-Cysteine <=> [Enzyme]-S-sulfanylcysteine + L-Alanine (R07460, EC 2.8.1.7). Catalysed by cysteine desulfurase: nifS_1 (NCTC2676_1_01873), nifS_2 (NCTC2676_1_02057).
  Mercaptopyruvate <=> L-Cysteine. L-Cysteine + 2-Oxoglutarate <=> Mercaptopyruvate + Glutamate (R00896, EC 2.6.1.1). Catalysed by aspartate aminotransferase: aspC_1, NCTC2676_1_02351.
  Phosphoenolpyruvate <=> Pyruvate. Nucleoside triphosphate + Pyruvate <=> NDP + Phosphoenolpyruvate (R02320, EC 2.7.1.40). Catalysed by pyruvate kinase: pyk.
  Oxaloacetate <=> L-Aspartate. L-Aspartate + H2O + Oxygen <=> Oxaloacetate + Ammonia + Hydrogen peroxide (R00357, EC 1.4.3.16). Catalysed by L-aspartate oxidase: nadB.
  2-Oxoglutarate <=> Succinyl-CoA. 2-Oxoglutarate + CoA + NAD+ <=> Succinyl-CoA + CO2 + NADH + H+ (R08549, EC 1.2.1.105). Catalysed by dihydrolipoyl dehydrogenase: pdhD_1; multifunctional 2-oxoglutarate metabolism enzyme: kgd.
  D-Glutamate <=> D-Glutamine. D-Glutamine + H2O <=> D-Glutamate + Ammonia (R01579, EC 3.5.1.2). Catalysed by glutaminase: glsA1; phosphoribosylformylglycinamidine synthase subunit PurQ / glutaminase: purQ.
  Succinate semialdehyde <=> 2,4-Dihydroxyhept-2-enedioate. Succinate semialdehyde + Pyruvate <=> 2,4-Dihydroxyhept-2-enedioate (R01647, EC 4.1.2.52). Catalysed by 4-hydroxy-2-oxoheptanedioate aldolase: garL (NCTC2676_1_02261), hpcH (NCTC2676_1_02913).
  2-Hydroxy-6-oxoocta-2,4,7-trienoate <=> 3-Vinylcatechol. 3-Vinylcatechol + Oxygen <=> 2-Hydroxy-6-oxoocta-2,4,7-trienoate (R05404, EC 1.13.11.2). Catalysed by catechol 2,3-dioxygenase: catE.
  2-Methylpropanoyl-CoA <=> 2-Methylprop-2-enoyl-CoA. 2-Methylpropanoyl-CoA + Acceptor <=> 2-Methylprop-2-enoyl-CoA + Reduced acceptor (R02661, EC 1.3.8.5). Catalysed by short-chain 2-methylacyl-CoA dehydrogenase: NCTC2676_1_00932.
  (S)-3-Hydroxyisobutyrate <=> (S)-Methylmalonate semialdehyde. (S)-3-Hydroxyisobutyrate + NAD+ <=> (S)-Methylmalonate semialdehyde + NADH + H+ (R05066, EC 1.1.1.31). Catalysed by 3-hydroxyisobutyrate dehydrogenase: Hgd_1 (NCTC2676_1_00616), Hgd_2 (NCTC2676_1_02766).
  (S)-Methylmalonate semialdehyde <=> Methylmalonate. (S)-Methylmalonate semialdehyde + NAD+ + H2O <=> Methylmalonate + NADH + H+ (R03869, EC 1.2.1.3). Catalysed by aldehyde dehydrogenase (NAD+): calB.
  (S)-Methylmalonate semialdehyde <=> L-3-Aminoisobutanoate. L-3-Aminoisobutanoate + 2-Oxoglutarate <=> (S)-Methylmalonate semialdehyde + L-Glutamate (R04188, EC 2.6.1.22). Catalysed by 4-aminobutyrate aminotransferase / (S)-3-amino-2-methylpropionate transaminase / 5-aminovalerate transaminase: gabT.
  2-Methylpropanoyl-CoA <=> [Dihydrolipoyllysine-residue (2-methylpropanoyl)transferase] S-(2-methylpropanoyl)dihydrolipoyllysine. 2-Methylpropanoyl-CoA + Enzyme N6-(dihydrolipoyl)lysine <=> CoA + [Dihydrolipoyllysine-residue (2-methylpropanoyl)transferase] S-(2-methylpropanoyl)dihydrolipoyllysine (R02662, EC 2.3.1.168). Catalysed by 2-oxoisovalerate dehydrogenase E2 component (dihydrolipoyl transacylase): pdhC_1, pdhC_2, pdhC_3.
  2-Phenylacetamide <=> Phenylacetic acid. 2-Phenylacetamide + H2O <=> Phenylacetic acid + Ammonia (R02540, EC 3.5.1.4). Catalysed by amidase: gatA_1 (NCTC2676_1_00084).
  Mandelonitrile <=> Prunasin. Prunasin + H2O <=> Mandelonitrile + D-Glucose (R02558, EC 3.2.1.21). Catalysed by beta-glucosidase: bglB_1 (NCTC2676_1_00222); beta-glucosidase: NCTC2676_1_00269, bglB_2 (NCTC2676_1_02524).
  Prunasin <=> Amygdalin. Prunasin + D-Glucose <=> Amygdalin + H2O (R02985, EC 3.2.1.21). Catalysed by beta-glucosidase: bglB_1; beta-glucosidase: NCTC2676_1_00269, bglB_2.
  Quercetin <=> Isoquercitrin. Isoquercitrin + H2O <=> Quercetin + beta-D-Glucose (R13065, EC 3.2.1.21). Catalysed by beta-glucosidase: bglB_1; beta-glucosidase: NCTC2676_1_00269, bglB_2.
  Itaconate <=> Itaconyl-CoA. ATP + Itaconate + CoA <=> ADP + Orthophosphate + Itaconyl-CoA (R02404, EC 6.2.1.5). Catalysed by succinyl-CoA synthetase alpha subunit: sucD; succinyl-CoA synthetase beta subunit: sucC.
  D-Fructose 6-phosphate <=> D-Fructose 1,6-bisphosphate. Diphosphate + D-Fructose 6-phosphate <=> Orthophosphate + D-Fructose 1,6-bisphosphate (R00764, EC 2.7.1.90). Catalysed by ATP-dependent phosphofructokinase / diphosphate-dependent phosphofructokinase: pfp.
  D-Ribulose 5-phosphate <=> D-Ribulose. ATP + D-Ribulose <=> ADP + D-Ribulose 5-phosphate (R01526, EC 2.7.1.16). Catalysed by L-ribulokinase: araB (NCTC2676_1_00298).
  GTP <=> Guanosine 3'-diphosphate 5'-triphosphate. ATP + GTP <=> AMP + Guanosine 3'-diphosphate 5'-triphosphate (R00429, EC 2.7.6.5). Catalysed by GTP diphosphokinase / guanosine-3',5'-bis(diphosphate) 3'-diphosphatase: relA (NCTC2676_1_01240).
  Guanosine 3'-diphosphate 5'-triphosphate <=> Guanosine 3',5'-bis(diphosphate). Guanosine 3'-diphosphate 5'-triphosphate + H2O <=> Guanosine 3',5'-bis(diphosphate) + Orthophosphate (R03409, EC 3.6.1.11, 3.6.1.40). Catalysed by exopolyphosphatase / guanosine-5'-triphosphate,3'-diphosphate pyrophosphatase: gppA_1 (NCTC2676_1_00735), gppA_2 (NCTC2676_1_02555).
  Guanosine 3',5'-bis(diphosphate) <=> GDP. Guanosine 3',5'-bis(diphosphate) + H2O <=> GDP + Diphosphate (R00336, EC 3.1.7.2). Catalysed by GTP diphosphokinase / guanosine-3',5'-bis(diphosphate) 3'-diphosphatase: relA.
  GDP <=> GTP. GTP + Pyruvate <=> GDP + Phosphoenolpyruvate (R00430, EC 2.7.1.40). Catalysed by pyruvate kinase: pyk.
  GTP <=> 3',5'-Cyclic GMP. GTP <=> 3',5'-Cyclic GMP + Diphosphate (R00434, EC 4.6.1.1). Catalysed by adenylate cyclase: NCTC2676_1_00854.
  Guanosine <=> Guanine. Guanosine + H2O <=> Guanine + D-Ribose (R01677, EC 3.2.2.1). Catalysed by purine nucleosidase: rihA (NCTC2676_1_00554).
  Guanine <=> GMP. GMP + Diphosphate <=> Guanine + 5-Phospho-alpha-D-ribose 1-diphosphate (R01229, EC 2.4.2.8). Catalysed by hypoxanthine phosphoribosyltransferase: hpt (NCTC2676_1_00097).
  Xanthosine <=> Xanthine. Xanthosine + H2O <=> Xanthine + D-Ribose (R02143, EC 3.2.2.1). Catalysed by purine nucleosidase: rihA.
  Xanthine <=> Xanthosine 5'-phosphate. Xanthosine 5'-phosphate + Diphosphate <=> Xanthine + 5-Phospho-alpha-D-ribose 1-diphosphate (R02142, EC 2.4.2.8). Catalysed by hypoxanthine phosphoribosyltransferase: hpt.
  Xanthosine 5'-phosphate <=> Xanthosine. Xanthosine 5'-phosphate + H2O <=> Xanthosine + Orthophosphate (R02719, EC 3.1.3.5). Catalysed by 5'-nucleotidase: yhcR; 5'-nucleotidase: nagD.
  Xanthosine <=> Xanthine. Xanthosine + Orthophosphate <=> Xanthine + alpha-D-Ribose 1-phosphate (R02297, EC 2.4.2.1). Catalysed by purine-nucleoside phosphorylase: punA.
  dGTP <=> dGMP. dGTP + H2O <=> dGMP + Diphosphate (R01855, EC 3.6.1.-). Catalysed by XTP/dITP diphosphohydrolase: rdgB (NCTC2676_1_01891).
  dGTP <=> Deoxyguanosine. dGTP + H2O <=> Deoxyguanosine + Triphosphate (R01856, EC 3.1.5.1). Catalysed by dGTPase: dgt (NCTC2676_1_00898).
  Deoxyguanosine <=> dGMP. dGMP + H2O <=> Deoxyguanosine + Orthophosphate (R01968, EC 3.1.3.5). Catalysed by 5'-nucleotidase: yhcR; 5'-nucleotidase: nagD.
  Deoxyguanosine <=> Guanine. Deoxyguanosine + Orthophosphate <=> Guanine + 2-Deoxy-D-ribose 1-phosphate (R01969, EC 2.4.2.1). Catalysed by purine-nucleoside phosphorylase: punA.
  Dihydrofolate <=> Folate. Dihydrofolate + NAD+ <=> Folate + NADH + H+ (R02235, EC 1.5.1.3). Catalysed by dihydrofolate reductase: folA.
  Folate <=> Tetrahydrofolate. Tetrahydrofolate + 2 NAD+ <=> Folate + 2 NADH + 2 H+ (R00937, EC 1.5.1.3). Catalysed by dihydrofolate reductase: folA.
  Tetrahydrofolate <=> 10-Formyltetrahydrofolate. 10-Formyltetrahydrofolate + H2O <=> Formate + Tetrahydrofolate (R00944, EC 3.5.1.10). Catalysed by formyltetrahydrofolate deformylase: purU (NCTC2676_1_00703).
  Folinic acid <=> 5,10-Methenyltetrahydrofolate. ATP + Folinic acid + H+ <=> ADP + Orthophosphate + 5,10-Methenyltetrahydrofolate (R02301, EC 6.3.3.2). Catalysed by 5-formyltetrahydrofolate cyclo-ligase: ygfA (NCTC2676_1_02179).
  Tetrahydrofolate <=> 10-Formyltetrahydrofolate. L-Methionyl-tRNA + 10-Formyltetrahydrofolate <=> Tetrahydrofolate + N-Formylmethionyl-tRNA (R03940, EC 2.1.2.9). Catalysed by methionyl-tRNA formyltransferase: fmt (NCTC2676_1_01484).
  Tetrahydrofolate <=> 5,10-Methenyltetrahydrofolate. 5'-Phosphoribosylglycinamide + 5,10-Methenyltetrahydrofolate + H2O <=> 5'-Phosphoribosyl-N-formylglycinamide + Tetrahydrofolate (R04326, EC 2.1.2.2). Catalysed by phosphoribosylglycinamide formyltransferase 1: purN.
  Folate <=> Tetrahydrofolate. Tetrahydrofolate + 2 NADP+ <=> Folate + 2 NADPH + 2 H+ (R00940, EC 1.5.1.3). Catalysed by dihydrofolate reductase: folA.
  Dihydrofolate <=> Folate. Dihydrofolate + NADP+ <=> Folate + NADPH + H+ (R02236, EC 1.5.1.3). Catalysed by dihydrofolate reductase: folA.
  L-Methionine <=> Methanethiol. O-Acetyl-L-homoserine + Methanethiol <=> L-Methionine + Acetate (R00651, EC 2.5.1.49). Catalysed by O-acetylhomoserine (thiol)-lyase: metZ (NCTC2676_1_00308), mdeA (NCTC2676_1_00884).
  Thiosulfate <=> Sulfite. Thiosulfate + Cyanide ion <=> Sulfite + Thiocyanate (R01931, EC 2.8.1.1). Catalysed by thiosulfate/3-mercaptopyruvate sulfurtransferase: sseA_1, sseA_2.
  Adenylyl sulfate <=> P1,P4-Bis(5'-adenosyl)tetraphosphate. Adenylyl sulfate + ATP <=> Sulfate + P1,P4-Bis(5'-adenosyl)tetraphosphate (R01618, EC 2.7.7.53). Catalysed by ATP adenylyltransferase: NCTC2676_1_01212.
  Adenosine <=> Adenine. Adenosine + H2O <=> Adenine + D-Ribose (R01245, EC 3.2.2.1). Catalysed by purine nucleosidase: rihA.
  Adenosine <=> Adenine. Adenosine + Orthophosphate <=> Adenine + alpha-D-Ribose 1-phosphate (R01561, EC 2.4.2.1). Catalysed by purine-nucleoside phosphorylase: punA; purine-nucleoside/S-methyl-5'-thioadenosine phosphorylase / adenosine deaminase: yfiH.
  AMP <=> Adenine. AMP + Diphosphate <=> Adenine + 5-Phospho-alpha-D-ribose 1-diphosphate (R00190, EC 2.4.2.7). Catalysed by adenine phosphoribosyltransferase: apt (NCTC2676_1_01024).
  P1,P4-Bis(5'-adenosyl)tetraphosphate <=> ADP. ADP + ATP <=> Orthophosphate + P1,P4-Bis(5'-adenosyl)tetraphosphate (R00126, EC 2.7.7.53). Catalysed by ATP adenylyltransferase: NCTC2676_1_01212.
  ATP <=> 3',5'-Cyclic AMP. ATP <=> 3',5'-Cyclic AMP + Diphosphate (R00089, EC 4.6.1.1). Catalysed by adenylate cyclase: NCTC2676_1_00854.
  3',5'-Cyclic AMP <=> AMP. 3',5'-Cyclic AMP + H2O <=> AMP (R00191, EC 3.1.4.53). Catalysed by 3',5'-cyclic-AMP phosphodiesterase: cpdA (NCTC2676_1_00680).
  dATP <=> dADP. dATP + Pyruvate <=> dADP + Phosphoenolpyruvate (R01138, EC 2.7.1.40). Catalysed by pyruvate kinase: pyk.
  dADP <=> dAMP. ATP + dAMP <=> ADP + dADP (R01547, EC 2.7.4.3). Catalysed by adenylate kinase: adk.
  dAMP <=> Deoxyadenosine. dAMP + H2O <=> Deoxyadenosine + Orthophosphate (R02088, EC 3.1.3.5). Catalysed by 5'-nucleotidase: yhcR; 5'-nucleotidase: nagD.
  Deoxyadenosine <=> Deoxyinosine. Deoxyadenosine + H2O <=> Deoxyinosine + Ammonia (R02556, EC 3.5.4.4). Catalysed by adenosine deaminase: NCTC2676_1_00730.
  Deoxyadenosine <=> Adenine. Deoxyadenosine + Orthophosphate <=> Adenine + 2-Deoxy-D-ribose 1-phosphate (R02557, EC 2.4.2.1). Catalysed by purine-nucleoside phosphorylase: punA.
  Dimethyl sulfone <=> Methanesulfonic acid. Dimethyl sulfone + 2 Reduced FMN + 2 Oxygen <=> Methanesulfonic acid + Formaldehyde + 2 FMN + 2 H2O (R10203, EC 1.14.14.35). Catalysed by dimethylsulfone monooxygenase: ssuD (NCTC2676_1_00309).
